# Cardiolipin Biosynthesis CL(15:0/a-17:0/20:0/25:0) (SMP0222671)

Organism: Homo sapiens
Category: Metabolic

## Summary
Cardiolipin (CL) is an important component of the inner mitochondrial membrane where it constitutes about 20% of the total lipid composition. It is essential for the optimal function of numerous enzymes that are involved in mitochondrial energy metabolism (Wikipedia). Cardiolipin biosynthesis occurs mainly in the mitochondria, but there also exists an alternative synthesis route for CDP-diacylglycerol that takes place in the endoplasmic reticulum. This second route may supplement this pathway. All membrane-localized enzymes are coloured dark green in the image. First, dihydroxyacetone phosphate (or glycerone phosphate) from glycolysis is used by the cytosolic enzyme glycerol-3-phosphate dehydrogenase [NAD(+)] to synthesize sn-glycerol 3-phosphate. Second, the mitochondrial outer membrane enzyme glycerol-3-phosphate acyltransferase esterifies an acyl-group to the sn-1 position of sn-glycerol 3-phosphate to form 1-acyl-sn-glycerol 3-phosphate (lysophosphatidic acid or LPA). Third, the enzyme 1-acyl-sn-glycerol-3-phosphate acyltransferase converts LPA into phosphatidic acid (PA or 1,2-diacyl-sn-glycerol 3-phosphate) by esterifying an acyl-group to the sn-2 position of the glycerol backbone. PA is then transferred to the inner mitochondrial membrane to continue cardiolipin synthesis. Fourth, magnesium-dependent phosphatidate cytidylyltransferase catalyzes the conversion of PA into CDP-diacylglycerol. Fifth, CDP-diacylglycerol--glycerol-3-phosphate 3-phosphatidyltransferase synthesizes phosphatidylglycerophosphate (PGP). Sixth, phosphatidylglycerophosphatase and protein-tyrosine phosphatase dephosphorylates PGP to form phosphatidylglycerol (PG). Last, cardiolipin synthase catalyzes the synthesis of cardiolipin by transferring a phosphatidyl group from a second CDP-diacylglycerol to PG. It requires a divalent metal cation cofactor.

## Reactions among these elements
1. Dihydroxyacetone phosphate + NADH => Glycerol 3-phosphate + NAD; catalysed by Glycerol-3-phosphate dehydrogenase [NAD(+)], cytoplasmic (GPD1)
2. CDP-DG(15:0/15:0) + Glycerol 3-phosphate => PGP(15:0/15:0) + Cytidine monophosphate; catalysed by CDP-diacylglycerol--glycerol-3-phosphate 3-phosphatidyltransferase, mitochondrial

## Proteins
Glycerol-3-phosphate dehydrogenase [NAD(+)], cytoplasmic (GPD1, P21695); 1-Acyl-sn-glycerol-3-phosphate acyltransferase epsilon (AGPAT5, Q9NUQ2); Phosphatidate cytidylyltransferase 2 (CDS2, O95674); CDP-diacylglycerol--glycerol-3-phosphate 3-phosphatidyltransferase, mitochondrial (PGS1, Q32NB8); Phosphatidylglycerophosphatase and protein-tyrosine phosphatase 1 (PTPMT1, Q8WUK0); Cardiolipin synthase (CRLS1, Q9UJA2); Glycerol-3-phosphate acyltransferase

## Genes in the diagram
GPAM

## Metabolites
CDP-DG(15:0/15:0); Coenzyme A; Cytidine monophosphate; Cytidine triphosphate; Dihydroxyacetone phosphate; Glycerol 3-phosphate; Hydrogen Ion; LysoPA(15:0/0:0); NAD; NADH; Oleoyl-CoA; PA(15:0/15:0); PG(16:0/16:0); PGP(15:0/15:0); Phosphate; Pyrophosphate; Tetradecanoyl-CoA ; Water

## References
PMID 16678169, PMID 21173190, PMID 22409430, PMID 18238778, PMID 16460752, PMID 24549054, PMID 7772607, PMID 14702039, PMID 17974005